Escherichia coli W3110 SEED model (ModelSEED/ProjectNotebooks): Pentose phosphate pathway
Organism: Escherichia coli str. K-12 substr. W3110
5 reactions and 8 genes.

1. Sedoheptulose-7-phosphate:D-glyceraldehyde-3-phosphate, EC 2.2.1.1
   Glyceraldehyde3-phosphate + Sedoheptulose7-phosphate ⇌ ribose-5-phosphate + D-Xylulose5-phosphate  (cytosol)
   Genes: (peg.2386) or (peg.2828)

2. D-Fructose 6-phosphate:D-glyceraldehyde-3-phosphate glycolaldehyde, EC 2.2.1.1
   D-fructose-6-phosphate + Glyceraldehyde3-phosphate ⇌ D-Xylulose5-phosphate + D-Erythrose4-phosphate  (cytosol)
   Genes: (peg.2386) or (peg.2828)

3. D-Ribulose-5-phosphate 3-epimerase, EC 5.1.3.1
   D-Ribulose5-phosphate ⇌ D-Xylulose5-phosphate  (cytosol)
   Genes: peg.3740

4. Sedoheptulose-7-phosphate:D-glyceraldehyde-3-phosphate, EC 2.2.1.2
   Glyceraldehyde3-phosphate + Sedoheptulose7-phosphate ⇌ D-fructose-6-phosphate + D-Erythrose4-phosphate  (cytosol)
   Genes: (peg.2385) or (peg.3199) or (peg.792) or (peg.8)

5. beta-D-Glucose-6-phosphate:NADP+ 1-oxoreductase, EC 1.1.1.49
   NADP + beta-D-Glucose 6-phosphate ⇌ NADPH + H+ + 6-phospho-D-glucono-1-5-lactone  (cytosol)
   Genes: peg.1808

Genes: peg.2386, peg.2828, peg.2385, peg.3199, peg.792, peg.8, peg.3740, peg.1808